bsubtilis (hollowjellyfish0405/GEM-Analysis-gapseq-AlphaGEM-Zebrafish): alkane oxidation
Organism: an organism or community that the file does not name
23 reactions and 11 genes.

reaction | equation | compartment | EC | gene rule | PMID
rxn00196_c0: 2,5-dioxopentanoate:NADP+ 5-oxidoreductase | H2O + NADP + 2,5-Dioxopentanoate <-> 2 H+ + 2-Oxoglutarate + NADPH | cytosol | 1.2.1.26 | sp_O06478_O06478 or sp_O34660_O34660 or sp_P39616_P39616 or sp_P39634_P39634 or sp_P42236_P42236 or sp_P42412_P42412 or sp_P46329_P46329 or sp_P71016_P71016 or sp_P94358_P94358 or sp_P94391_P94391 or sp_P94428_P94428 | -
rxn00506_c0: Acetaldehyde:NAD+ oxidoreductase | H2O + NAD + Acetaldehyde -> 2 H+ + NADH + Acetate | cytosol | 1.2.1.3, 1.1.1.70 | sp_O06478_O06478 or sp_O34660_O34660 or sp_P39616_P39616 or sp_P39634_P39634 or sp_P42236_P42236 or sp_P42412_P42412 or sp_P46329_P46329 or sp_P71016_P71016 or sp_P94358_P94358 or sp_P94391_P94391 or sp_P94428_P94428 | -
rxn00653_c0: 3-aminopropanal:NAD+ oxidoreductase | 2 H+ + NADH + beta-Alanine <-> H2O + NAD + 3-Aminopropanal | cytosol | 1.2.1.3, 1.1.1.70 | sp_O06478_O06478 or sp_O34660_O34660 or sp_P39616_P39616 or sp_P39634_P39634 or sp_P42236_P42236 or sp_P42412_P42412 or sp_P46329_P46329 or sp_P71016_P71016 or sp_P94358_P94358 or sp_P94391_P94391 or sp_P94428_P94428 | -
rxn01286_c0: D-Glyceraldehyde:NAD+ oxidoreductase | H2O + NAD + D-Glyceraldehyde -> 2 H+ + NADH + Glycerate | cytosol | 1.2.1.3, 1.1.1.70 | sp_O06478_O06478 or sp_O34660_O34660 or sp_P39616_P39616 or sp_P39634_P39634 or sp_P42236_P42236 or sp_P42412_P42412 or sp_P46329_P46329 or sp_P71016_P71016 or sp_P94358_P94358 or sp_P94391_P94391 or sp_P94428_P94428 | -
rxn01459_c0: 4-Aminobutyraldehyde:NAD+ oxidoreductase | H2O + NADP + 4-Aminobutanal -> 2 H+ + NADPH + GABA | cytosol | 1.2.1.3, 1.1.1.70 | sp_O06478_O06478 or sp_O34660_O34660 or sp_P39616_P39616 or sp_P39634_P39634 or sp_P42236_P42236 or sp_P42412_P42412 or sp_P46329_P46329 or sp_P71016_P71016 or sp_P94358_P94358 or sp_P94391_P94391 or sp_P94428_P94428 | -
rxn01851_c0: 4-aminobutanal:NAD+ 1-oxidoreductase | H2O + NAD + 4-Aminobutanal -> 2 H+ + NADH + GABA | cytosol | 1.2.1.3, 1.1.1.70 | sp_O06478_O06478 or sp_O34660_O34660 or sp_P39616_P39616 or sp_P39634_P39634 or sp_P42236_P42236 or sp_P42412_P42412 or sp_P46329_P46329 or sp_P71016_P71016 or sp_P94358_P94358 or sp_P94391_P94391 or sp_P94428_P94428 | -
rxn01937_c0: Indole-3-acetaldehyde:NAD+ oxidoreductase | H2O + NAD + Indoleacetaldehyde <-> 2 H+ + NADH + Indoleacetate | cytosol | 1.2.1.3, 1.1.1.70 | sp_O06478_O06478 or sp_O34660_O34660 or sp_P39616_P39616 or sp_P39634_P39634 or sp_P42236_P42236 or sp_P42412_P42412 or sp_P46329_P46329 or sp_P71016_P71016 or sp_P94358_P94358 or sp_P94391_P94391 or sp_P94428_P94428 | -
rxn02106_c0: 2-Propyn-1-al:NAD+ oxidoreductase | H2O + NAD + 2-Propyn-1-al <-> 2 H+ + NADH + Propynoate | cytosol | 1.2.1.3, 1.1.1.70 | sp_O06478_O06478 or sp_O34660_O34660 or sp_P39616_P39616 or sp_P39634_P39634 or sp_P42236_P42236 or sp_P42412_P42412 or sp_P46329_P46329 or sp_P71016_P71016 or sp_P94358_P94358 or sp_P94391_P94391 or sp_P94428_P94428 | -
rxn02122_c0: D-Glucuronolactone:NAD+ oxidoreductase | 2 H2O + NAD + Glucurone -> 3 H+ + NADH + D-Glucarate | cytosol | 1.2.1.3, 1.1.1.70 | sp_O06478_O06478 or sp_O34660_O34660 or sp_P39616_P39616 or sp_P39634_P39634 or sp_P42236_P42236 or sp_P42412_P42412 or sp_P46329_P46329 or sp_P71016_P71016 or sp_P94358_P94358 or sp_P94391_P94391 or sp_P94428_P94428 | -
rxn02350_c0: 4-Trimethylammoniobutanal:NAD+ 1-oxidoreductase | H2O + NAD + 4-Trimethylammoniobutanal <-> 2 H+ + NADH + gamma-butyrobetaine | cytosol | 1.2.1.47 | sp_O06478_O06478 or sp_O34660_O34660 or sp_P39616_P39616 or sp_P39634_P39634 or sp_P42236_P42236 or sp_P42412_P42412 or sp_P46329_P46329 or sp_P71016_P71016 or sp_P94358_P94358 or sp_P94391_P94391 or sp_P94428_P94428 | -
rxn02364_c0: 3,4-Dihydroxyphenylacetaldehyde:NAD+ oxidoreductase | H2O + NAD + Protocatechuatealdehyde <-> 2 H+ + NADH + Homoprotocatechuate | cytosol | 1.2.1.29 | sp_O06478_O06478 or sp_O34660_O34660 or sp_P39616_P39616 or sp_P39634_P39634 or sp_P42236_P42236 or sp_P42412_P42412 or sp_P46329_P46329 or sp_P71016_P71016 or sp_P94358_P94358 or sp_P94391_P94391 or sp_P94428_P94428 | -
rxn02729_c0: (S)-Methylmalonate semialdehyde:NAD+ oxidoreductase | H2O + NAD + 3-Oxo-2-methylpropanoate <-> 2 H+ + NADH + Methylmalonate | cytosol | 1.2.1.3, 1.1.1.70 | sp_O06478_O06478 or sp_O34660_O34660 or sp_P39616_P39616 or sp_P39634_P39634 or sp_P42236_P42236 or sp_P42412_P42412 or sp_P46329_P46329 or sp_P71016_P71016 or sp_P94358_P94358 or sp_P94391_P94391 or sp_P94428_P94428 | -
rxn02853_c0: Imidazole acetaldehyde:NAD+ oxidoreductase | H2O + NAD + Imidazole acetaldehyde <-> 2 H+ + NADH + 4-Imidazoleacetate | cytosol | 1.2.1.3, 1.1.1.70 | sp_O06478_O06478 or sp_O34660_O34660 or sp_P39616_P39616 or sp_P39634_P39634 or sp_P42236_P42236 or sp_P42412_P42412 or sp_P46329_P46329 or sp_P71016_P71016 or sp_P94358_P94358 or sp_P94391_P94391 or sp_P94428_P94428 | -
rxn03106_c0: 3alpha,7alpha-Dihydroxy-5beta-cholestan-26-al:NAD+ oxidoreductase | H2O + NAD + 3alpha,7alpha-Dihydroxy-5beta-cholestan-26-al <-> 2 H+ + NADH + 3alpha,7alpha-Dihydroxy-5beta-cholestanate | cytosol | 1.2.1.3, 1.1.1.70 | sp_O06478_O06478 or sp_O34660_O34660 or sp_P39616_P39616 or sp_P39634_P39634 or sp_P42236_P42236 or sp_P42412_P42412 or sp_P46329_P46329 or sp_P71016_P71016 or sp_P94358_P94358 or sp_P94391_P94391 or sp_P94428_P94428 | -
rxn03335_c0: 3,4-Dihydroxymandelaldehyde:NAD+ oxidoreductase | H2O + NAD + 3,4-Dihydroxymandelaldehyde <-> 2 H+ + NADH + Dihydroxymandelic acid | cytosol | 1.2.1.3, 1.1.1.70 | sp_O06478_O06478 or sp_O34660_O34660 or sp_P39616_P39616 or sp_P39634_P39634 or sp_P42236_P42236 or sp_P42412_P42412 or sp_P46329_P46329 or sp_P71016_P71016 or sp_P94358_P94358 or sp_P94391_P94391 or sp_P94428_P94428 | -
rxn03343_c0: 3-Methoxy-4-hydroxyphenylglycolaldehyde:NAD+ oxidoreductase | H2O + NAD + 3-Methoxy-4-hydroxyphenylglycolaldehyde <-> 2 H+ + NADH + Vanillylmandelic acid | cytosol | 1.2.1.3, 1.1.1.70 | sp_O06478_O06478 or sp_O34660_O34660 or sp_P39616_P39616 or sp_P39634_P39634 or sp_P42236_P42236 or sp_P42412_P42412 or sp_P46329_P46329 or sp_P71016_P71016 or sp_P94358_P94358 or sp_P94391_P94391 or sp_P94428_P94428 | -
rxn03354_c0: 5-Hydroxyindoleacetaldehyde:NAD+ oxidoreductase | H2O + NAD + 5-Hydroxyindoleacetaldehyde <-> 2 H+ + NADH + 5-Hydroxyindoleacetate | cytosol | 1.2.1.3, 1.1.1.70 | sp_O06478_O06478 or sp_O34660_O34660 or sp_P39616_P39616 or sp_P39634_P39634 or sp_P42236_P42236 or sp_P42412_P42412 or sp_P46329_P46329 or sp_P71016_P71016 or sp_P94358_P94358 or sp_P94391_P94391 or sp_P94428_P94428 | -
rxn03423_c0: N4-Acetylaminobutanal:NAD+ oxidoreductase | H2O + NAD + N4-Acetylaminobutanal <-> 2 H+ + NADH + 4-Acetamidobutanoate | cytosol | 1.2.1.3, 1.1.1.70 | sp_O06478_O06478 or sp_O34660_O34660 or sp_P39616_P39616 or sp_P39634_P39634 or sp_P42236_P42236 or sp_P42412_P42412 or sp_P46329_P46329 or sp_P71016_P71016 or sp_P94358_P94358 or sp_P94391_P94391 or sp_P94428_P94428 | -
rxn03598_c0: Chloroacetaldehyde:NAD+ oxidoreductase | H2O + NAD + 2-Chloroethanal <-> 2 H+ + NADH + Chloroacetic acid | cytosol | 1.2.1.3, 1.1.1.70 | sp_O06478_O06478 or sp_O34660_O34660 or sp_P39616_P39616 or sp_P39634_P39634 or sp_P42236_P42236 or sp_P42412_P42412 or sp_P46329_P46329 or sp_P71016_P71016 or sp_P94358_P94358 or sp_P94391_P94391 or sp_P94428_P94428 | -
rxn04234_c0: Aldehyde:NAD+ oxidoreductase | H2O + NAD + Perillaldehyde <-> 2 H+ + NADH + Perillic acid | cytosol | 1.2.1.3, 1.1.1.70 | sp_O06478_O06478 or sp_O34660_O34660 or sp_P39616_P39616 or sp_P39634_P39634 or sp_P42236_P42236 or sp_P42412_P42412 or sp_P46329_P46329 or sp_P71016_P71016 or sp_P94358_P94358 or sp_P94391_P94391 or sp_P94428_P94428 | -
rxn09975_c0: 1-octanal dehydrogenase (NAD+) | H2O + NAD + octanal <-> 2 H+ + NADH + octanoate | cytosol | 1.2.1.3, 1.1.1.70 | sp_O06478_O06478 or sp_O34660_O34660 or sp_P39616_P39616 or sp_P39634_P39634 or sp_P42236_P42236 or sp_P42412_P42412 or sp_P46329_P46329 or sp_P71016_P71016 or sp_P94358_P94358 or sp_P94391_P94391 or sp_P94428_P94428 | -
rxn19124_c0: fatty aldehyde dehydrogenase | H2O + NAD + 1-Octanal <-> 2 H+ + NADH + octanoate | cytosol | 1.2.1.3, 1.1.1.70 | sp_O06478_O06478 or sp_O34660_O34660 or sp_P39616_P39616 or sp_P39634_P39634 or sp_P42236_P42236 or sp_P42412_P42412 or sp_P46329_P46329 or sp_P71016_P71016 or sp_P94358_P94358 or sp_P94391_P94391 or sp_P94428_P94428 | -
rxn33160_c0: 3-Butyn-1-al:NAD+ oxidoreductase | H2O + NAD + 3-Butyn-1-al <-> 2 H+ + NADH + 3-Butynoate | cytosol | 1.2.1.3, 1.1.1.70 | sp_O06478_O06478 or sp_O34660_O34660 or sp_P39616_P39616 or sp_P39634_P39634 or sp_P42236_P42236 or sp_P42412_P42412 or sp_P46329_P46329 or sp_P71016_P71016 or sp_P94358_P94358 or sp_P94391_P94391 or sp_P94428_P94428 | -

Genes: sp_O06478_O06478, sp_O34660_O34660, sp_P39616_P39616, sp_P39634_P39634, sp_P42236_P42236, sp_P42412_P42412, sp_P46329_P46329, sp_P71016_P71016, sp_P94358_P94358, sp_P94391_P94391, sp_P94428_P94428